Sulfur cycle - Leptinotarsa decemlineata (Colorado potato beetle)
KEGG pathway ldc01320
Organism: Leptinotarsa decemlineata (Colorado potato beetle) (Eukaryotes > Animals > Insects > Coleoptera)
Derived from the reference map by orthology, which does not show that the pathway is active here.
Class: Pathway map

Reactions:
- Sulfate => Adenylyl sulfate. ATP + Sulfate <=> Diphosphate + Adenylyl sulfate (R00529, EC 2.7.7.4). Catalysed by 3'-phosphoadenosine 5'-phosphosulfate synthase: Papss (111511619), 111513485.
- Adenylyl sulfate => 3'-Phosphoadenylyl sulfate. ATP + Adenylyl sulfate <=> ADP + 3'-Phosphoadenylyl sulfate (R00509, EC 2.7.1.25). Catalysed by 3'-phosphoadenosine 5'-phosphosulfate synthase: Papss, 111513485.
